One subsystem of Lactobacillus_SEED_model (zimmmermann-kogadeeva-group/GEMsembler), a genome-scale metabolic model of Lactiplantibacillus plantarum WCFS1: 17 reactions and 19 genes.
The model file names no subsystems; reactions are grouped by the subsystem or pathway that their identifiers have in BiGG, VMH, KEGG or MetaCyc, so a group may be only a fragment of its pathway.

reaction | equation | compartment | EC | gene rule | PMID
acetyl CoA L serine O acetyltransferase | Acetyl-CoA + L-Serine → CoA + O-Acetyl-L-serine | cytosol_0 | 2.3.1.30 | lp_0254 | -
Methylthioadenosine methylthioribohydrolase | H2O + 5-Methylthioadenosine ⇌ Adenine + 5-Methylthio-D-ribose | cytosol_0 | 3.2.2.16, 3.2.2.9 | lp_2181 and lp_2181 | -
S-Adenosyl-L-homocysteine homocysteinylribohydrolase | H2O + S-Adenosyl-homocysteine ⇌ Adenine + S-Ribosylhomocysteine | cytosol_0 | 3.2.2.9 | lp_2181 and lp_2181 | -
L Cysteine hydrogen sulfide lyase deaminating pyruvate forming | H2O + L-Cysteine → NH3 + Pyruvate + H+ + H2S | cytosol_0 | 4.1.99.1, 4.4.1.1, 4.4.1.28 | lp_0255 | -
O4 succinyl L homoserine hydrogen sulfide S 3 amino 3 carboxypropyltransferase | H2S + O-Succinyl-L-homoserine → Succinate + Homocysteine | cytosol_0 | 2.5.1.-, 2.5.1.48 | lp_2536 | -
S-Adenosyl-L-methionine:L-homocysteine S-methyltransferase | S-Adenosyl-L-methionine + Homocysteine → S-Adenosyl-homocysteine + L-Methionine + H+ | cytosol_0 | 2.1.1.10 | lp_1298 | -
S-Adenosyl-L-homocysteine hydrolase | H2O + S-Adenosyl-homocysteine ⇌ Homocysteine + Adenosine | cytosol_0 | 3.3.1.1 | lp_1659 | -
5 Methyltetrahydropteroyltri L glutamate L homocysteine S methyltransferase | Homocysteine + 5-Methyltetrahydropteroyltri-L-glutamate ⇌ L-Methionine + Tetrahydropteroyltri-L-glutamate | cytosol_0 | 2.1.1.14 | lp_1375 or lp_1856 | -
ATP L methionine S adenosyltransferase | H2O + ATP + L-Methionine → Phosphate + PPi + S-Adenosyl-L-methionine + H+ | cytosol_0 | 2.5.1.6 | lp_1301 | -
2-keto-4-methylthiobutyrate transamination | L-Glutamate + 4-methylthio 2-oxobutyrate ⇌ 2-Oxoglutarate + L-Methionine | cytosol_0 | 2.6.1.5, 2.6.1.57 | lp_0339 | -
O acetyl L homoserine hydrogen sulfide S 3 amino 3 carboxypropyltransferase | H2S + O-Acetyl-L-homoserine → Acetate + Homocysteine | cytosol_0 | 2.5.1.49, 4.2.99.10 | lp_2536 | -
O-Acetyl-L-homoserine succinate-lyase (adding cysteine) | L-Cysteine + O-Acetyl-L-homoserine ⇌ Acetate + H+ + Cystathionine | cytosol_0 | 2.5.1.48 | lp_2634 | -
Acetyl-CoA:L-homoserine O-acetyltransferase | Acetyl-CoA + L-Homoserine → CoA + O-Acetyl-L-homoserine | cytosol_0 | 2.3.1.31 | lp_0529 | -
O acetyl L homoserine acetate lyase L homocysteine forming | H2S2O3 + O-Acetyl-L-homoserine + trdrd → Acetate + H+ + Sulfite + Homocysteine + trdox | cytosol_0 | - | lp_2536 | -
3-Mercaptolactate:NAD+ oxidoreductase | NAD + 3-Mercaptolactate ⇌ NADH + H+ + Mercaptopyruvate | cytosol_0 | 1.1.1.27 | lp_1101 or lp_0350 or lp_0537 or lp_1245 or lp_2150 or lp_2349 | -
Succinyl-CoA:L-homoserine O-succinyltransferase | Succinyl-CoA + L-Homoserine → CoA + O-Succinyl-L-homoserine | cytosol_0 | 2.3.1.46 | lp_2537 | -
O Succinyl L homoserine succinate lyase deaminating 2 oxobutanoate forming | H2O + O-Succinyl-L-homoserine → NH3 + Succinate + H+ + 2-Oxobutyrate | cytosol_0 | 2.5.1.48, 4.3.1.- | lp_2634 | -

Subsystem: Cysteine and methionine metabolism